AGORA2 Salmonella enterica subsp enterica serovar Bareilly str 07 0873: Bile acid metabolism
Organism: Salmonella enterica subsp enterica serovar Bareilly str 07 0873
3 reactions and 2 genes.

- Glycodeoxycholic Acid + H2O => deoxycholic acid + Glycine + H+ in the periplasm. Glycodeoxycholate hydrolysis by bile salt hydrolase (EC 3.5.1.24), periplasmatic, no gene assigned.
- 3alpha,7alpha,12alpha,24-Tetrahydroxy-5beta-cholestanoyl-CoA + NAD+ <=> 3alpha,7alpha,12alpha-trihydroxy-24-oxo-5beta-cholestan-26-oyl-CoA(4-) + H+ + NADH in the cytosol. rxn03289, encoded by L091_RS0105905 or L091_RS0115875.
- H2O + Taurodeoxycholic acid => deoxycholic acid + Taurine in the periplasm. Taurodeoxycholate hydrolysis by bile salt hydrolase (EC 3.5.1.24), periplasmatic, no gene assigned.